Nucleotide metabolism - Petrocella atlantisensis
KEGG pathway cbar01232
Organism: Petrocella atlantisensis (Prokaryotes > Bacteria > Clostridia > Petrocella)
Derived from the reference map by orthology, which does not show that the pathway is active here.
Class: Pathway map

Guanine ribonucleotide biosynthesis, IMP => GDP,GTP (module M00050, complete in this genome):
(1) IMP => Xanthosine 5'-phosphate. IMP + NAD+ + H2O <=> Xanthosine 5'-phosphate + NADH + H+ (R01130, EC 1.1.1.205). Catalysed by IMP dehydrogenase: guaB (PATL70BA_0916).
(2) Xanthosine 5'-phosphate => GMP. ATP + Xanthosine 5'-phosphate + Ammonia <=> AMP + Diphosphate + GMP (R01230, EC 6.3.5.2). Catalysed by GMP synthase (glutamine-hydrolysing): guaA (PATL70BA_2826). Alternatively: ATP + Xanthosine 5'-phosphate + L-Glutamine + H2O <=> AMP + Diphosphate + GMP + L-Glutamate (R01231, EC 6.3.5.2). Catalysed by GMP synthase (glutamine-hydrolysing): guaA.
(3) GMP <=> GDP. ATP + GMP <=> ADP + GDP (R00332, EC 2.7.4.8). Catalysed by guanylate kinase: gmk (PATL70BA_0023).
(4) GDP <=> GTP. ATP + GDP <=> ADP + GTP (R00330, EC 2.7.4.6). Catalysed by nucleoside-diphosphate kinase: PATL70BA_3177.

Pyrimidine ribonucleotide biosynthesis, UMP => UDP/UTP,CDP/CTP (module M00052, complete in this genome):
(1) UMP <=> UDP. ATP + UMP <=> ADP + UDP (R00158, EC 2.7.4.22). Catalysed by uridylate kinase: pyrH (PATL70BA_0433).
(2) UDP <=> UTP. ATP + UDP <=> ADP + UTP (R00156, EC 2.7.4.6). Catalysed by nucleoside-diphosphate kinase: PATL70BA_3177.
(3) UTP => CTP. ATP + UTP + Ammonia <=> ADP + Orthophosphate + CTP (R00571, EC 6.3.4.2). Catalysed by CTP synthase: pyrG (PATL70BA_3040). Alternatively: ATP + UTP + L-Glutamine + H2O <=> ADP + Orthophosphate + CTP + L-Glutamate (R00573, EC 6.3.4.2). Catalysed by CTP synthase: pyrG.
(4) CTP <=> CDP. ATP + CDP <=> ADP + CTP (R00570, EC 2.7.4.6). Catalysed by nucleoside-diphosphate kinase: PATL70BA_3177.

Adenine ribonucleotide biosynthesis, IMP => ADP,ATP (module M00049, complete in this genome):
(1) IMP => N6-(1,2-Dicarboxyethyl)-AMP. GTP + IMP + L-Aspartate <=> GDP + Orthophosphate + N6-(1,2-Dicarboxyethyl)-AMP (R01135, EC 6.3.4.4). Catalysed by adenylosuccinate synthase: purA (PATL70BA_2195).
(2) N6-(1,2-Dicarboxyethyl)-AMP => AMP. N6-(1,2-Dicarboxyethyl)-AMP <=> Fumarate + AMP (R01083, EC 4.3.2.2). Catalysed by adenylosuccinate lyase: PATL70BA_0402.
(3) AMP <=> ADP. ATP + AMP <=> 2 ADP (R00127, EC 2.7.4.3). Catalysed by adenylate kinase: adk (PATL70BA_2692).
(4) ADP <=> ATP. ATP + NDP <=> ADP + Nucleoside triphosphate (R00331, EC 2.7.4.6). Catalysed by nucleoside-diphosphate kinase: PATL70BA_3177.

Pyrimidine deoxyribonucleotide biosynthesis, UDP => dTTP (module M00938, partly present):
(1) UDP <=> dUDP. Reaction R02018. No gene is listed for this step.
(2) dUDP <=> dUTP. ATP + dUDP <=> ADP + dUTP (R02331, EC 2.7.4.6). Catalysed by nucleoside-diphosphate kinase: PATL70BA_3177.
(3) dUTP => dUMP. dUTP + H2O <=> dUMP + Diphosphate (R02100, EC 3.6.1.23). Catalysed by dUTP diphosphatase: dut (PATL70BA_0089).
(4) dUMP => dTMP. dUMP + 5,10-Methylenetetrahydrofolate <=> Dihydrofolate + dTMP (R02101, EC 2.1.1.45). Catalysed by thymidylate synthase: thyA (PATL70BA_0602).
(5) dTMP => dTDP. ATP + dTMP <=> ADP + dTDP (R02094, EC 2.7.4.9). Catalysed by dTMP kinase: tmk (PATL70BA_1827), tmk (PATL70BA_2012).
(6) dTDP <=> dTTP. ATP + dTDP <=> ADP + dTTP (R02093, EC 2.7.4.6). Catalysed by nucleoside-diphosphate kinase: PATL70BA_3177.

Deoxyribonucleotide biosynthesis, ADP/GDP/CDP/UDP => dATP/dGTP/dCTP/dUTP (module M00053, partly present):
(1) ADP => dADP. Reaction R02017. No gene is listed for this step.
(2) dADP <=> dATP. ATP + dADP <=> ADP + dATP (R01137, EC 2.7.4.6). Catalysed by nucleoside-diphosphate kinase: PATL70BA_3177.
(3) New starting compound: GDP => dGDP. Reaction R02019. No gene is listed for this step.
(4) dGDP <=> dGTP. ATP + dGDP <=> ADP + dGTP (R01857, EC 2.7.4.6). Catalysed by nucleoside-diphosphate kinase: PATL70BA_3177.
(5) New starting compound: CDP => dCDP. Reaction R02024. No gene is listed for this step.
(6) dCDP <=> dCTP. ATP + dCDP <=> ADP + dCTP (R02326, EC 2.7.4.6). Catalysed by nucleoside-diphosphate kinase: PATL70BA_3177.
(7) New starting compound: UDP <=> dUDP. Reaction R02018. No gene is listed for this step.
(8) dUDP <=> dUTP. Reaction R02331 (PATL70BA_3177), as in step 2 of module M00938.

Adenine ribonucleotide degradation, AMP => Urate (module M00958, partly present):
(1) AMP => IMP. Reaction R00181. No gene is listed for this step.
(2) IMP => Inosine. IMP + H2O <=> Inosine + Orthophosphate (R01126, EC 3.1.3.5). Catalysed by 2',3'-cyclic-nucleotide 2'-phosphodiesterase / 3'-nucleotidase / 5'-nucleotidase: yfkN (PATL70BA_2717); 5'-nucleotidase / UDP-sugar diphosphatase: PATL70BA_2337.
(3) From the substrate of step 1: AMP => Adenosine. AMP + H2O <=> Adenosine + Orthophosphate (R00183, EC 3.1.3.5). Catalysed by 2',3'-cyclic-nucleotide 2'-phosphodiesterase / 3'-nucleotidase / 5'-nucleotidase: yfkN; 5'-nucleotidase / UDP-sugar diphosphatase: PATL70BA_2337.
(4) Adenosine => Inosine. Adenosine + H2O <=> Inosine + Ammonia (R01560, EC 3.5.4.4). Catalysed by purine-nucleoside/S-methyl-5'-thioadenosine phosphorylase / adenosine deaminase: PATL70BA_0070.
(5) Inosine <=> Hypoxanthine. Inosine + Orthophosphate <=> Hypoxanthine + alpha-D-Ribose 1-phosphate (R01863, EC 2.4.2.1). Catalysed by purine-nucleoside phosphorylase: deoD (PATL70BA_0915); purine-nucleoside/S-methyl-5'-thioadenosine phosphorylase / adenosine deaminase: PATL70BA_0070.
(6) Hypoxanthine => Xanthine. Reaction R01768 or R01769. No gene is listed for this step.
(7) Xanthine => Urate. Reaction R02103 or R02107. No gene is listed for this step.

Guanine ribonucleotide degradation, GMP => Urate (module M00959, partly present):
(1) GMP => Guanosine. GMP + H2O <=> Guanosine + Orthophosphate (R01227, EC 3.1.3.5). Catalysed by 2',3'-cyclic-nucleotide 2'-phosphodiesterase / 3'-nucleotidase / 5'-nucleotidase: yfkN; 5'-nucleotidase / UDP-sugar diphosphatase: PATL70BA_2337.
(2) Guanosine <=> Guanine. Guanosine + Orthophosphate <=> Guanine + alpha-D-Ribose 1-phosphate (R02147, EC 2.4.2.1). Catalysed by purine-nucleoside phosphorylase: deoD; purine-nucleoside/S-methyl-5'-thioadenosine phosphorylase / adenosine deaminase: PATL70BA_0070.
(3) Guanine => Xanthine. Reaction R01676. No gene is listed for this step.
(4) Xanthine => Urate. Reaction R02103 or R02107. No gene is listed for this step.

Further reactions:
* Adenine <=> AMP. AMP + Diphosphate <=> Adenine + 5-Phospho-alpha-D-ribose 1-diphosphate (R00190, EC 2.4.2.7). Catalysed by adenine phosphoribosyltransferase: apt (PATL70BA_3017).
* Adenine => Hypoxanthine. Adenine + H2O <=> Hypoxanthine + Ammonia (R01244, EC 3.5.4.2). Catalysed by adenine deaminase: ade (PATL70BA_2730).
* Hypoxanthine => IMP. IMP + Diphosphate <=> Hypoxanthine + 5-Phospho-alpha-D-ribose 1-diphosphate (R01132, EC 2.4.2.8). Catalysed by hypoxanthine phosphoribosyltransferase: hprT (PATL70BA_2212).
* dGTP => Deoxyguanosine. dGTP + H2O <=> Deoxyguanosine + Triphosphate (R01856, EC 3.1.5.1). Catalysed by dGTPase: PATL70BA_3114.
* dGMP => Deoxyguanosine. dGMP + H2O <=> Deoxyguanosine + Orthophosphate (R01968, EC 3.1.3.5). Catalysed by 2',3'-cyclic-nucleotide 2'-phosphodiesterase / 3'-nucleotidase / 5'-nucleotidase: yfkN; 5'-nucleotidase / UDP-sugar diphosphatase: PATL70BA_2337.
* Deoxyguanosine <=> Guanine. Deoxyguanosine + Orthophosphate <=> Guanine + 2-Deoxy-D-ribose 1-phosphate (R01969, EC 2.4.2.1). Catalysed by purine-nucleoside phosphorylase: deoD.
* Guanine => GMP. GMP + Diphosphate <=> Guanine + 5-Phospho-alpha-D-ribose 1-diphosphate (R01229, EC 2.4.2.22, 2.4.2.8). Catalysed by hypoxanthine phosphoribosyltransferase: hprT; xanthine phosphoribosyltransferase: xpt (PATL70BA_3178).
* dGMP <=> dGDP. ATP + dGMP <=> ADP + dGDP (R02090, EC 2.7.4.8). Catalysed by guanylate kinase: gmk.
* Uracil => UMP. UMP + Diphosphate <=> Uracil + 5-Phospho-alpha-D-ribose 1-diphosphate (R00966, EC 2.4.2.9). Catalysed by uracil phosphoribosyltransferase: upp (PATL70BA_1986); pyrimidine operon attenuation protein / uracil phosphoribosyltransferase: pyrR (PATL70BA_0139).
* UMP => Uridine. UMP + H2O <=> Uridine + Orthophosphate (R00963, EC 3.1.3.5). Catalysed by 2',3'-cyclic-nucleotide 2'-phosphodiesterase / 3'-nucleotidase / 5'-nucleotidase: yfkN; 5'-nucleotidase / UDP-sugar diphosphatase: PATL70BA_2337.
* Uridine => UMP. ATP + Uridine <=> ADP + UMP (R00964, EC 2.7.1.48). Catalysed by uridine kinase: udk (PATL70BA_2226), PATL70BA_3119.
* Uridine => UMP. GTP + Uridine <=> GDP + UMP (R00968, EC 2.7.1.48). Catalysed by uridine kinase: udk, PATL70BA_3119.
* Uridine <=> Uracil. Uridine + Orthophosphate <=> Uracil + alpha-D-Ribose 1-phosphate (R01876, EC 2.4.2.2). Catalysed by pyrimidine-nucleoside phosphorylase: pdp (PATL70BA_0291).
* CMP => Cytidine. CMP + H2O <=> Cytidine + Orthophosphate (R00511, EC 3.1.3.5). Catalysed by 2',3'-cyclic-nucleotide 2'-phosphodiesterase / 3'-nucleotidase / 5'-nucleotidase: yfkN; 5'-nucleotidase / UDP-sugar diphosphatase: PATL70BA_2337.
* Cytidine => CMP. ATP + Cytidine <=> ADP + CMP (R00513, EC 2.7.1.48). Catalysed by uridine kinase: udk, PATL70BA_3119.
* CMP <=> CDP. ATP + CMP <=> ADP + CDP (R00512, EC 2.7.4.25). Catalysed by CMP/dCMP kinase: cmk (PATL70BA_0278).
* Cytidine => CMP. GTP + Cytidine <=> GDP + CMP (R00517, EC 2.7.1.48). Catalysed by uridine kinase: udk, PATL70BA_3119.
* Cytidine => Uridine. Cytidine + H2O <=> Uridine + Ammonia (R01878, EC 3.5.4.5). Catalysed by cytidine deaminase: cdd (PATL70BA_0256), PATL70BA_1184.
* Cytidine <=> Cytosine. Cytidine + Orthophosphate <=> Cytosine + alpha-D-Ribose 1-phosphate (R02296, EC 2.4.2.2). Catalysed by pyrimidine-nucleoside phosphorylase: pdp.
* dUMP => dUDP. ATP + dUMP <=> ADP + dUDP (R02098, EC 2.7.4.9). Catalysed by dTMP kinase: tmk.
* dUMP => Deoxyuridine. dUMP + H2O <=> Deoxyuridine + Orthophosphate (R02102, EC 3.1.3.5). Catalysed by 2',3'-cyclic-nucleotide 2'-phosphodiesterase / 3'-nucleotidase / 5'-nucleotidase: yfkN; 5'-nucleotidase / UDP-sugar diphosphatase: PATL70BA_2337.
* Deoxyuridine => dUMP. ATP + Deoxyuridine <=> ADP + dUMP (R02099, EC 2.7.1.21). Catalysed by thymidine kinase: tdk (PATL70BA_1778).
* dCMP => Deoxycytidine. dCMP + H2O <=> Deoxycytidine + Orthophosphate (R01664, EC 3.1.3.5). Catalysed by 2',3'-cyclic-nucleotide 2'-phosphodiesterase / 3'-nucleotidase / 5'-nucleotidase: yfkN; 5'-nucleotidase / UDP-sugar diphosphatase: PATL70BA_2337.
* dCMP <=> dCDP. ATP + dCMP <=> ADP + dCDP (R01665, EC 2.7.4.25). Catalysed by CMP/dCMP kinase: cmk.
* Deoxycytidine => Deoxyuridine. Deoxycytidine + H2O <=> Deoxyuridine + Ammonia (R02485, EC 3.5.4.5). Catalysed by cytidine deaminase: cdd, PATL70BA_1184.
* dTMP => Thymidine. dTMP + H2O <=> Thymidine + Orthophosphate (R01569, EC 3.1.3.5). Catalysed by 2',3'-cyclic-nucleotide 2'-phosphodiesterase / 3'-nucleotidase / 5'-nucleotidase: yfkN; 5'-nucleotidase / UDP-sugar diphosphatase: PATL70BA_2337.
* Thymidine => dTMP. ATP + Thymidine <=> ADP + dTMP (R01567, EC 2.7.1.21). Catalysed by thymidine kinase: tdk.
* Thymidine <=> Thymine. Thymidine + Orthophosphate <=> Thymine + 2-Deoxy-D-ribose 1-phosphate (R01570, EC 2.4.2.2). Catalysed by pyrimidine-nucleoside phosphorylase: pdp.
* dTTP => dTMP. dTTP + H2O <=> dTMP + Diphosphate (R11323, EC 3.6.1.9, 3.6.1.-). Catalysed by nucleoside triphosphate diphosphatase: PATL70BA_2207; nucleoside triphosphate pyrophosphatase: maf (PATL70BA_0117).
* Adenosine <=> Adenine. Adenosine + Orthophosphate <=> Adenine + alpha-D-Ribose 1-phosphate (R01561, EC 2.4.2.1). Catalysed by purine-nucleoside phosphorylase: deoD; purine-nucleoside/S-methyl-5'-thioadenosine phosphorylase / adenosine deaminase: PATL70BA_0070.
* Xanthine => Xanthosine 5'-phosphate. Xanthosine 5'-phosphate + Diphosphate <=> Xanthine + 5-Phospho-alpha-D-ribose 1-diphosphate (R02142, EC 2.4.2.22, 2.4.2.8). Catalysed by hypoxanthine phosphoribosyltransferase: hprT; xanthine phosphoribosyltransferase: xpt.
* Xanthosine 5'-phosphate => Xanthosine. Xanthosine 5'-phosphate + H2O <=> Xanthosine + Orthophosphate (R02719, EC 3.1.3.5). Catalysed by 2',3'-cyclic-nucleotide 2'-phosphodiesterase / 3'-nucleotidase / 5'-nucleotidase: yfkN; 5'-nucleotidase / UDP-sugar diphosphatase: PATL70BA_2337.
* Xanthosine <=> Xanthine. Xanthosine + Orthophosphate <=> Xanthine + alpha-D-Ribose 1-phosphate (R02297, EC 2.4.2.1). Catalysed by purine-nucleoside phosphorylase: deoD.
* ATP => AMP. ATP + H2O <=> AMP + Diphosphate (R00087, EC 3.6.1.9). Catalysed by nucleoside triphosphate diphosphatase: PATL70BA_2207.
* ATP => dATP. ATP + Formate <=> dATP + CO2 + H2O (R11634, EC 1.1.98.6). Catalysed by ribonucleoside-triphosphate reductase (formate): PATL70BA_0603.
* GTP => GMP. GTP + H2O <=> GMP + Diphosphate (R00426, EC 3.6.1.9). Catalysed by nucleoside triphosphate diphosphatase: PATL70BA_2207.
* GTP => dGTP. GTP + Formate <=> dGTP + CO2 + H2O (R11633, EC 1.1.98.6). Catalysed by ribonucleoside-triphosphate reductase (formate): PATL70BA_0603.
* UTP => UMP. UTP + H2O <=> UMP + Diphosphate (R00662, EC 3.6.1.9, 3.6.1.-). Catalysed by nucleoside triphosphate diphosphatase: PATL70BA_2207; nucleoside triphosphate pyrophosphatase: maf.
* UTP => dUTP. UTP + Formate <=> dUTP + CO2 + H2O (R11635, EC 1.1.98.6). Catalysed by ribonucleoside-triphosphate reductase (formate): PATL70BA_0603.
* CTP => CMP. CTP + H2O <=> CMP + Diphosphate (R00515, EC 3.6.1.9, 3.6.1.-). Catalysed by nucleoside triphosphate diphosphatase: PATL70BA_2207; nucleoside triphosphate pyrophosphatase: maf.
* CTP => dCTP. CTP + Formate <=> dCTP + CO2 + H2O (R11636, EC 1.1.98.6). Catalysed by ribonucleoside-triphosphate reductase (formate): PATL70BA_0603.
* XTP => Xanthosine 5'-phosphate. XTP + H2O <=> Xanthosine 5'-phosphate + Diphosphate (R02720, EC 3.6.1.66). Catalysed by XTP/dITP diphosphohydrolase: rdgB (PATL70BA_1495).
* dIDP <=> dITP. ATP + dIDP <=> ADP + dITP (R03530, EC 2.7.4.6). Catalysed by nucleoside-diphosphate kinase: PATL70BA_3177.
* dITP => 2'-Deoxyinosine 5'-phosphate. dITP + H2O <=> 2'-Deoxyinosine 5'-phosphate + Diphosphate (R03531, EC 3.6.1.66). Catalysed by XTP/dITP diphosphohydrolase: rdgB.
* 2'-Deoxyinosine 5'-phosphate => Deoxyinosine. 2'-Deoxyinosine 5'-phosphate + H2O <=> Deoxyinosine + Orthophosphate (R12958, EC 3.1.3.5). Catalysed by 2',3'-cyclic-nucleotide 2'-phosphodiesterase / 3'-nucleotidase / 5'-nucleotidase: yfkN; 5'-nucleotidase / UDP-sugar diphosphatase: PATL70BA_2337.
* Deoxyinosine <=> Hypoxanthine. Deoxyinosine + Orthophosphate <=> Hypoxanthine + 2-Deoxy-D-ribose 1-phosphate (R02748, EC 2.4.2.1). Catalysed by purine-nucleoside phosphorylase: deoD.
* IDP <=> ITP. ATP + IDP <=> ADP + ITP (R00722, EC 2.7.4.6). Catalysed by nucleoside-diphosphate kinase: PATL70BA_3177.
* dAMP <=> dADP. ATP + dAMP <=> ADP + dADP (R01547, EC 2.7.4.3). Catalysed by adenylate kinase: adk.
* dAMP => Deoxyadenosine. dAMP + H2O <=> Deoxyadenosine + Orthophosphate (R02088, EC 3.1.3.5). Catalysed by 2',3'-cyclic-nucleotide 2'-phosphodiesterase / 3'-nucleotidase / 5'-nucleotidase: yfkN; 5'-nucleotidase / UDP-sugar diphosphatase: PATL70BA_2337.
* Deoxyadenosine <=> Adenine. Deoxyadenosine + Orthophosphate <=> Adenine + 2-Deoxy-D-ribose 1-phosphate (R02557, EC 2.4.2.1). Catalysed by purine-nucleoside phosphorylase: deoD.

Modules complete in this genome:
* Adenine ribonucleotide biosynthesis, IMP => ADP,ATP (M00049)
* Guanine ribonucleotide biosynthesis, IMP => GDP,GTP (M00050)
* Pyrimidine ribonucleotide biosynthesis, UMP => UDP/UTP,CDP/CTP (M00052)
